Path2Models BMID000000142541: Nicotinate and nicotinamide metabolism
Organism: Blattabacterium sp. (Blatta orientalis) str. Tarazona
11 reactions and 6 genes.
The model assigns no subsystems; reactions are grouped by the KEGG pathway of their KEGG reaction, so a group may be only a fragment of its pathway. Arrows are two-way because the pipeline did not curate directions.

- H(+) + nicotinate + alpha-D-ribose 1-phosphate(2-) <-> beta-D-ribosylnicotinate + phosphate in the intracellular. Nicotinate D-ribonucleoside:orthophosphate ribosyltransferase (EC 2.4.2.1), encoded by BLBBOR_374.
- nicotinate beta-D-ribonucleotide + H2O <-> beta-D-ribosylnicotinate + phosphate in the intracellular. Nicotinate D-ribonucleotide phosphohydrolase (EC 3.1.3.5), encoded by BLBBOR_487.
- H(+) + nicotinate + 5-phosphoribosyl diphosphate <-> diphosphate(3-) + nicotinate beta-D-ribonucleotide in the intracellular. Nicotinate D-ribonucleotide:diphosphate phosphoribosyltransferase (EC 2.4.2.11), encoded by BLBBOR_211.
- H(+) + nicotinate beta-D-ribonucleotide + ATP <-> diphosphate(3-) + deamido-NAD(2-) in the intracellular. ATP:nicotinamide-nucleotide adenylyltransferase (EC 2.7.7.1, 2.7.7.18), encoded by BLBBOR_326.
- H(+) + diphosphate(3-) + AMP + NAD(+) <-> NH4(+) + ATP + deamido-NAD(2-) in the intracellular. deamido-NAD+:ammonia ligase (AMP-forming) (EC 6.3.1.5, 6.3.5.1), encoded by BLBBOR_567.
- H2O + ATP + deamido-NAD(2-) + L-glutamine zwitterion <-> H(+) + diphosphate(3-) + AMP + NAD(+) + L-glutamate in the intracellular. Deamido-NAD+:L-glutamine amido-ligase (AMP-forming) (EC 6.3.1.5, 6.3.5.1), encoded by BLBBOR_567.
- H(+) + ATP + beta-nicotinamide D-ribonucleotide <-> diphosphate(3-) + NAD(+) in the intracellular. ATP:nicotinamide-nucleotide adenylyltransferase (EC 2.7.7.1, 2.7.7.18), encoded by BLBBOR_326.
- H(+) + NADP(+) + ADP <-> ATP + NAD(+) in the intracellular. ATP:NAD+ 2'-phosphotransferase (EC 2.7.1.23), encoded by BLBBOR_088.
- NADPH + NAD(+) <-> NADH(2-) + NADP(+) in the intracellular. NADPH:NAD+ oxidoreductase (EC 1.6.1.1, 1.6.1.2), encoded by BLBBOR_088.
- H2O + beta-nicotinamide D-ribonucleotide <-> beta-nicotinamide D-riboside + phosphate in the intracellular. Nicotinamide ribonucleotide phosphohydrolase (EC 3.1.3.5), encoded by BLBBOR_487.
- H(+) + nicotinamide + alpha-D-ribose 1-phosphate(2-) <-> beta-nicotinamide D-riboside + phosphate in the intracellular. N-Ribosylnicotinamide:orthophosphate ribosyltransferase (EC 2.4.2.1), encoded by BLBBOR_374.